A KEGG organism pathway
Organism: Bacteroides fragilis NCTC 9343 (Prokaryotes > Bacteria > Bacteroidota > Bacteroides)
Projected from a reference pathway through KEGG orthologs, so not all of it need apply to this organism.

## Interactions and regulation (reference wiring, genes placed by orthology)
  BF9343_0580 [acrA] group (BF9343_0580 [acrA], BF9343_3259 [acrA], BF9343_3748 [acrA], BF9343_2861 [acrA]) binds acrD/BF9343_0579 [acrB].
  The complex of BF9343_0580 [acrA] group + acrD/BF9343_0579 [acrB] binds BF9343_1853 [tolC] group (BF9343_1853 [tolC], BF9343_0483 [tolC], BF9343_3859 [tolC], BF9343_0578 [tolC]).
  lpxA activates KDO2-lipid A.

## Genes
  BF9343_3263: putative cell wall biosynthesis related protein [K01448; EC 3.5.1.28]
  BF9343_3515: putative exported N-acetylmuramoyl-L-alanine amidase [K01448; EC 3.5.1.28]
  BF9343_0580: putative HlyD-family efflux transporter component [K03585]
  BF9343_3259: putative transport-related, exported protein [K03585]
  BF9343_3748: putative membrane protein [K03585]
  BF9343_2861: putative acriflavine resistance protein E precursor [K03585]
  BF9343_0579: putative AcrB/AcrD/AcrF family efflux transporter [K18138]
  acrD (BF9343_2860): putative aminoglycoside efflux pump [K18138]
  BF9343_1853: putative outer membrane lipoprotein precursor [K12340]
  BF9343_0483: putative outer membrane transport/efflux protein [K12340]
  BF9343_3859: putative outer membrane efflux protein [K12340]
  BF9343_0578: putative outer membrane protein [K12340]
  lpxA (BF9343_0789): putative acyl-[acyl-carrier-protein]--UDP-N-acetylglucosamine O-acyltransferase [K00677; EC 2.3.1.129]
  BF9343_3029: putative non ribosome peptide synthase related, AMP-binding protein [K03367; EC 6.1.1.13]

Name of this pathway: Cationic antimicrobial peptide (CAMP) resistance - Bacteroides fragilis NCTC 9343
KEGG pathway bfs01503
Class: Human Diseases > Drug resistance: antimicrobial
